oxylipin metabolism in an organism or community that the file does not name
Subsystem of Model Exported from COBRA Toolbox (emilpaulitz/PCM), a genome-scale metabolic model of an organism or community that the file does not name. It holds 3 reactions and 7 genes.

1. 13-lipoperoxidase, EC 1.13.11.12
   O2, oxygen [chloroplast] + [FA0101] FA 18:3(9Z,12Z,15Z) [chloroplastMembrane] → [FA0200] FA 18:3;O2 [(9Z,11E,15Z)-(13S)-Hydroperoxyoctadeca-9,11,15-trienoate] [chloroplastMembrane]
   Genes: ATCol_0_1G58900 or ATCol_0_1G63520 or ATCol_0_3G40090

2. Allene oxide synthase, EC 4.2.1.92
   [FA0200] FA 18:3;O2 [(9Z,11E,15Z)-(13S)-Hydroperoxyoctadeca-9,11,15-trienoate] [chloroplastMembrane] → H2O, water [chloroplast] + [FA0200] FA 18:4;O [(9Z)-(13S)-12,13-Epoxyoctadeca-9,11,15-trienoate] [chloroplastMembrane]
   Genes: ATCol_0_5G40750

3. Allene oxide cyclase, EC 5.3.99.6
   [FA0200] FA 18:4;O [(9Z)-(13S)-12,13-Epoxyoctadeca-9,11,15-trienoate] → [FA0201] FA 18:4;O [(15Z)-12-Oxophyto-10,15-dienoate]  (chloroplastMembrane)
   Genes: ATCol_0_3G33750 or ATCol_0_3G33760 or ATCol_0_3G33770